One subsystem of Escherichia coli UTI89 UPEC (Bhagyasri20/ScRNA_seq), a genome-scale metabolic model of Escherichia coli UTI89: 4 reactions and 4 genes.
The model file names no subsystems; reactions are grouped by the subsystem or pathway that their identifiers have in BiGG, VMH, KEGG or MetaCyc, so a group may be only a fragment of its pathway.

reaction | equation | compartment | EC | gene rule | PMID
Pyridoxamine 5'-Phosphate Oxidase | H2O + O2 + Pyridoxamine 5-phosphate → Hydrogen peroxide + Ammonium + Pyridoxal 5-phosphate | cytosol | - | 364106.8.peg.1871 | -
Pyridoxine 5-phosphate synthase | 3-Amino-2-oxopropyl phosphate + 1-deoxy-D-xylulose 5-phosphate → H+ + 2 H2O + Pyridoxine 5-phosphate + phosphate | cytosol | - | 364106.8.2884.peg | -
Pyridoxine 5'-Phosphate Oxidase | O2 + Pyridoxine 5-phosphate → Hydrogen peroxide + Pyridoxal 5-phosphate | cytosol | - | 364106.8.1871.peg | -
NAD-dependent threonine 4-phosphate dehydrogenase | NAD+ + O-Phospho-4-hydroxy-L-threonine ⇌ 2-Amino-3-oxo-4-phosphonooxybutyrate + H+ + NADH | cytosol | - | 364106.8.191_6.peg | -

Genes: 364106.8.1871.peg, 364106.8.peg.1871, 364106.8.2884.peg, 364106.8.191_6.peg

Subsystem: Vitamin B6 metabolism